thioredoxin pathway in Bacteroides caecimuris
Subsystem of I48 (AGStecher/OMM12-Resource), a genome-scale metabolic model of Bacteroides caecimuris. It holds 3 reactions and 1 gene.

1. NADPH:oxidized-thioredoxin oxidoreductase, EC 1.8.1.9, 1.6.4.5
   H+ + NADPH + trdox => NADP + trdrd  (cytosol)
   Genes: QQR18489_1
   KEGG R02016; MetaNetX MNXR104766

2. L-cysteine,glutathione:NADP+ oxidoreductase (disulfide-forming), EC 1.8.1.9, 1.6.4.5
   NADPH + S-Glutathionyl-L-cysteine => GSH + NADP + L-Cysteine  (cytosol)
   Genes: QQR18489_1
   KEGG R00900; MetaNetX MNXR106738

3. methaneselenol:NADP+ oxidoreductase, EC 1.8.1.9, 1.6.4.5
   2 H+ + 2 NADPH + Methylselenic acid => 2 H2O + 2 NADP + Methaneselenol  (cytosol)
   Genes: QQR18489_1